Galactose Degradation/Leloir Pathway (SMP0427177)

Organism: Neisseria gonorrhoeae NCCP11945
Category: Metabolite Pathway / Metabolic
Propagated by homology from SMP0000903

Description:
The degradation of galactose, also known as Leloir pathway, requires 3 main enzymes once Beta-D-galactose has been converted to galactose through an Aldose-1-epimerase. These are: galactokinase , galactose-1-phosphate uridylyltransferase and UDP-glucose 4-epimerase. Beta-D-galactose can be uptaken from the environment through a galactose proton symporter. It can also be produced by lactose degradation involving a lactose permease to uptake lactose from the environment and a beta-galactosidase to turn lactose into Beta-D-galactose. Galactose is degraded through the following process: Beta-D-galactose is introduced into the cytoplasm through a galactose proton symporter, or it can be synthesized from an alpha lactose that is introduced into the cytoplasm through a lactose permease. Alpha lactose interacts with water through a beta-galactosidase resulting in a beta-D-glucose and beta-D-galactose. Beta-D-galactose is isomerized into D-galactose. D-Galactose undergoes phosphorylation through a galactokinase, hence producing galactose 1 phosphate. On the other side of the pathway, a gluose-1-phosphate (product of the interaction of alpha-D-glucose 6-phosphate with a phosphoglucomutase resulting in a alpha-D-glucose-1-phosphate, an isomer of Glucose 1-phosphate, or an isomer of Beta-D-glucose 1-phosphate) interacts with UTP and a hydrogen ion in order to produce a uridine diphosphate glucose. This is followed by the interaction of galactose-1-phosphate with an established amount of uridine diphosphate glucose through a galactose-1-phosphate uridylyltransferase, which in turn output a glucose-1-phosphate and a uridine diphosphate galactose. The glucose -1-phosphate is transformed into a uridine diphosphate glucose through UTP--glucose-1-phosphate uridylyltransferase. The product, uridine diphosphate glucose, can undergo a reversible reaction in which it can be turned into uridine diphosphategalactose through an UDP-glucose 4-epimerase, and so the cycle can keep going as long as more lactose or galactose is imported into the cell.